SRR9205972.asm1 (Gibbons-Lab/2021_microbiome_course_data): Glycerophospholipid metabolism
Organism: an organism or community that the file does not name
94 reactions and 12 genes.
The model file names no subsystems; reactions are grouped by the subsystem or pathway that their identifiers have in BiGG, VMH, KEGG or MetaCyc, so a group may be only a fragment of its pathway.

reaction | equation | compartment | EC | gene rule | PMID
2 acyl acyl carrier protein glycerophospho glycerol acyltransferase  n C160 | 2-Acyl-sn-glycero-3-phosphoglycerol (n-C16:1) + Cis-hexadec-9-enoyl-[acyl-carrier protein] (n-C16:1) → Acyl carrier protein + Phosphatidylglycerol (dihexadec-9-enoyl, n-C16:1) | cytosol | - | k141_59_81 | -
2 acyl acyl carrier protein glycerophospho glycerol acyltransferase  n C160 | 2-Acyl-sn-glycero-3-phosphoethanolamine (n-C16:1) + Cis-hexadec-9-enoyl-[acyl-carrier protein] (n-C16:1) → Acyl carrier protein + Phosphatidylethanolamine (dihexadec-9enoyl, n-C16:1) | cytosol | - | k141_59_81 | -
2-acyl-glycerophospho-ethanolamine acyltransferase (n-C12:0) | 2-Acyl-sn-glycero-3-phosphoethanolamine (n-C12:0) + ATP + Dodecanoate (n-C12:0) → AMP + Phosphatidylethanolamine (didodecanoyl, n-C12:0) + Diphosphate | cytosol | - | k141_48_32 | -
2-acyl-glycerophospho-ethanolamine acyltransferase (n-C14:0) | 2-Acyl-sn-glycero-3-phosphoethanolamine (n-C14:0) + ATP + Tetradecanoate (n-C14:0) → AMP + Phosphatidylethanolamine (ditetradecanoyl, n-C14:0) + Diphosphate | cytosol | - | k141_48_32 | -
2-acyl-glycerophospho-ethanolamine acyltransferase (n-C14:1) | 2-Acyl-sn-glycero-3-phosphoethanolamine (n-C14:1) + ATP + Tetradecenoate (n-C14:1) → AMP + Phosphatidylethanolamine (ditetradec-7-enoyl, n-C14:1) + Diphosphate | cytosol | - | k141_48_32 | -
2-acyl-glycerophospho-ethanolamine acyltransferase (n-C16:0) | 2-Acyl-sn-glycero-3-phosphoethanolamine (n-C16:0) + ATP + Hexadecanoate (n-C16:0) → AMP + Phosphatidylethanolamine (dihexadecanoyl, n-C16:0) + Diphosphate | cytosol | 2.3.1.40 | k141_48_32 | -
2-acyl-glycerophospho-ethanolamine acyltransferase (n-C16:1) | 2-Acyl-sn-glycero-3-phosphoethanolamine (n-C16:1) + ATP + Hexadecenoate (n-C16:1) → AMP + Phosphatidylethanolamine (dihexadec-9enoyl, n-C16:1) + Diphosphate | cytosol | - | k141_48_32 | -
2-acyl-glycerophospho-ethanolamine acyltransferase (n-C18:0) | 2-Acyl-sn-glycero-3-phosphoethanolamine (n-C18:0) + ATP + Octadecanoate (n-C18:0) → AMP + Phosphatidylethanolamine (dioctadecanoyl, n-C18:0) + Diphosphate | cytosol | 2.3.1.40 | k141_48_32 | -
2-acyl-glycerophospho-ethanolamine acyltransferase (n-C18:1) | 2-Acyl-sn-glycero-3-phosphoethanolamine (n-C18:1) + ATP + Octadecenoate (n-C18:1) → AMP + Phosphatidylethanolamine (dioctadec-11-enoyl, n-C18:1) + Diphosphate | cytosol | - | k141_48_32 | -
2-acyl-glycerophospho-glycerol acyltransferase (n-C12:0) | 2-Acyl-sn-glycero-3-phosphoglycerol (n-C12:0) + ATP + Dodecanoate (n-C12:0) → AMP + Phosphatidylglycerol (didodecanoyl, n-C12:0) + Diphosphate | cytosol | - | k141_48_32 | -
2-acyl-glycerophospho-glycerol acyltransferase (n-C14:1) | 2-Acyl-sn-glycero-3-phosphoglycerol (n-C14:1) + ATP + Tetradecenoate (n-C14:1) → AMP + Phosphatidylglycerol (ditetradec-7-enoyl, n-C14:1) + Diphosphate | cytosol | - | k141_48_32 | -
2-acyl-glycerophospho-glycerol acyltransferase (n-C16:0) | 2-Acyl-sn-glycero-3-phosphoglycerol (n-C16:0) + ATP + Hexadecanoate (n-C16:0) → AMP + Phosphatidylglycerol (dihexadecanoyl, n-C16:0) + Diphosphate | cytosol | - | k141_48_32 | -
Cardiolipin synthase (n-C16:0) | 2 Phosphatidylglycerol (dihexadecanoyl, n-C16:0) ⇌ Cardiolipin (tetrahexadecanoyl, n-C16:0) + Glycerol | cytosol | - | k141_69_67 | -
CLS | CDP-1,2-dihexadecanoylglycerol + Phosphatidylglycerol (dihexadecanoyl, n-C16:0) ⇌ Cardiolipin (tetrahexadecanoyl, n-C16:0) + CMP + H+ | cytosol | - | - | -
2-acyl-glycerophospho-glycerol acyltransferase (n-C16:1) | 2-Acyl-sn-glycero-3-phosphoglycerol (n-C16:1) + ATP + Hexadecenoate (n-C16:1) → AMP + Phosphatidylglycerol (dihexadec-9-enoyl, n-C16:1) + Diphosphate | cytosol | - | k141_48_32 | -
2-acyl-glycerophospho-glycerol acyltransferase (n-C18:0) | 2-Acyl-sn-glycero-3-phosphoglycerol (n-C18:0) + ATP + Octadecanoate (n-C18:0) → AMP + Phosphatidylglycerol (dioctadecanoyl, n-C18:0) + Diphosphate | cytosol | - | k141_48_32 | -
2-acyl-glycerophospho-glycerol acyltransferase (n-C18:1) | 2-Acyl-sn-glycero-3-phosphoglycerol (n-C18:1) + ATP + Octadecenoate (n-C18:1) → AMP + Phosphatidylglycerol (dioctadec-11-enoyl, n-C18:1) + Diphosphate | cytosol | - | k141_48_32 | -
Acyl-(acyl carrier protein):phosphate acyltransferase (C12:0) | Dodecanoyl-ACP (n-C12:0ACP) + H+ + Phosphate → Acyl carrier protein + Dodecanoly-phosphate (n-C12:0) | cytosol | - | k141_6_32 or (k141_14_21 and k141_6_32) | -
Acyl-phosphate:glycerol-3-phosphate acyltransferase (C12:0) | Dodecanoly-phosphate (n-C12:0) + Glycerol 3-phosphate → 1-dodecanoyl-sn-glycerol 3-phosphate + H+ + Phosphate | cytosol | - | k141_32_117 | -
1-tetradecanoyl-sn-glycerol 3-phosphate O-acyltransferase (n-C12:0) | 1-dodecanoyl-sn-glycerol 3-phosphate + Dodecanoyl-ACP (n-C12:0ACP) → Acyl carrier protein + 1,2-didodecanoyl-sn-glycerol 3-phosphate | cytosol | 2.3.1.51 | k141_46_177 | -
CDP-diacylglycerol synthetase (n-C12:0) | CTP + H+ + 1,2-didodecanoyl-sn-glycerol 3-phosphate → CDP-1,2-didodecanoylglycerol + Diphosphate | cytosol | 2.7.7.41 | k141_32_6 | -
Phosphatidylglycerol synthase (n-C12:0) | CDP-1,2-didodecanoylglycerol + Glycerol 3-phosphate → CMP + H+ + Phosphatidylglycerophosphate (didodecanoyl, n-C12:0) | cytosol | 2.7.8.5 | - | -
Acyl-(acyl carrier protein):phosphate acyltransferase (C14:1) | H+ + Phosphate + Cis-tetradec-7-enoyl-[acyl-carrier protein] (n-C14:1) → Acyl carrier protein + Tetradecanoyl-phosphate (n-C14:1) | cytosol | - | k141_6_32 or (k141_14_21 and k141_6_32) | -
Acyl-phosphate:glycerol-3-phosphate acyltransferase (C14:1) | Glycerol 3-phosphate + Tetradecanoyl-phosphate (n-C14:1) → 1-tetradec-7-enoyl-sn-glycerol 3-phosphate + H+ + Phosphate | cytosol | - | k141_32_117 | -
1-tetradec-7-enoyl-sn-glycerol 3-phosphate O-acyltransferase (n-C14:1) | 1-tetradec-7-enoyl-sn-glycerol 3-phosphate + Cis-tetradec-7-enoyl-[acyl-carrier protein] (n-C14:1) → Acyl carrier protein + 1,2-ditetradec-7-enoyl-sn-glycerol 3-phosphate | cytosol | 2.3.1.51 | k141_46_177 | -
CDP-diacylglycerol synthetase (n-C14:1) | CTP + H+ + 1,2-ditetradec-7-enoyl-sn-glycerol 3-phosphate → CDP-1,2-ditetradec-7-enoylglycerol + Diphosphate | cytosol | 2.7.7.41 | k141_32_6 | -
Phosphatidylglycerol synthase (n-C14:1) | CDP-1,2-ditetradec-7-enoylglycerol + Glycerol 3-phosphate → CMP + H+ + Phosphatidylglycerophosphate (ditetradec-7-enoyl, n-C14:1) | cytosol | - | - | -
Acyl-(acyl carrier protein):phosphate acyltransferase (C16:1) | H+ + Cis-hexadec-9-enoyl-[acyl-carrier protein] (n-C16:1) + Phosphate → Acyl carrier protein + Hexadecanoyl-phosphate (n-C16:1) | cytosol | - | k141_6_32 or (k141_14_21 and k141_6_32) | -
Acyl-phosphate:glycerol-3-phosphate acyltransferase (C16:1) | Glycerol 3-phosphate + Hexadecanoyl-phosphate (n-C16:1) → 1-hexadec-9-enoyl-sn-glycerol 3-phosphate + H+ + Phosphate | cytosol | - | k141_32_117 | -
1-hexadec-7-enoyl-sn-glycerol 3-phosphate O-acyltransferase (n-C16:1) | 1-hexadec-9-enoyl-sn-glycerol 3-phosphate + Cis-hexadec-9-enoyl-[acyl-carrier protein] (n-C16:1) → Acyl carrier protein + 1,2-dihexadec-9-enoyl-sn-glycerol 3-phosphate | cytosol | 2.3.1.51 | k141_46_177 | -
CDP-diacylglycerol synthetase (n-C16:1) | CTP + H+ + 1,2-dihexadec-9-enoyl-sn-glycerol 3-phosphate → CDP-1,2-dihexadec-9-enoylglycerol + Diphosphate | cytosol | 2.7.7.41 | k141_32_6 | -
Phosphatidylglycerol synthase (n-C16:1) | CDP-1,2-dihexadec-9-enoylglycerol + Glycerol 3-phosphate → CMP + H+ + Phosphatidylglycerophosphate (dihexadec-9-enoyl, n-C16:1) | cytosol | 2.7.8.5 | - | -
Diacylglycerol kinase (n-C14:0) | 1,2-Diacyl-sn-glycerol (ditetradecanoyl, n-C14:0) + ATP → ADP + H+ + 1,2-ditetradecanoyl-sn-glycerol 3-phosphate | cytosol | - | - | -
CDP-diacylglycerol synthetase (n-C14:0) | CTP + H+ + 1,2-ditetradecanoyl-sn-glycerol 3-phosphate → CDP-1,2-ditetradecanoylglycerol + Diphosphate | cytosol | 2.7.7.41 | k141_32_6 | -
Phosphatidylglycerol synthase (n-C14:0) | CDP-1,2-ditetradecanoylglycerol + Glycerol 3-phosphate → CMP + H+ + Phosphatidylglycerophosphate (ditetradecanoyl, n-C14:0) | cytosol | - | - | -
Phosphatidylglycerol phosphate phosphatase (n-C14:0) | H2O + Phosphatidylglycerophosphate (ditetradecanoyl, n-C14:0) → Phosphatidylglycerol (ditetradecanoyl, n-C14:0) + Phosphate | cytosol | - | - | -
Diacylglycerol kinase (n-C16:0) | 1,2-Diacyl-sn-glycerol (dihexadecanoyl, n-C16:0) + ATP → ADP + H+ + 1,2-dihexadecanoyl-sn-glycerol 3-phosphate | cytosol | 2.7.1.107 | k141_32_132 | -
CDP-diacylglycerol synthetase (n-C16:0) | CTP + H+ + 1,2-dihexadecanoyl-sn-glycerol 3-phosphate → CDP-1,2-dihexadecanoylglycerol + Diphosphate | cytosol | 2.7.7.41 | k141_32_6 | -
Phosphatidylglycerol synthase (n-C16:0) | CDP-1,2-dihexadecanoylglycerol + Glycerol 3-phosphate → CMP + H+ + Phosphatidylglycerophosphate (dihexadecanoyl, n-C16:0) | cytosol | 2.7.8.5 | - | -
Diacylglycerol kinase (n-C18:0) | 1,2-Diacyl-sn-glycerol (dioctadecanoyl, n-C18:0) + ATP → ADP + H+ + 1,2-dioctadecanoyl-sn-glycerol 3-phosphate | cytosol | - | - | -
CDP-diacylglycerol synthetase (n-C18:0) | CTP + H+ + 1,2-dioctadecanoyl-sn-glycerol 3-phosphate → CDP-1,2-dioctadecanoylglycerol + Diphosphate | cytosol | 2.7.7.41 | k141_32_6 | -
Phosphatidylglycerol synthase (n-C18:0) | CDP-1,2-dioctadecanoylglycerol + Glycerol 3-phosphate → CMP + H+ + Phosphatidylglycerophosphate (dioctadecanoyl, n-C18:0) | cytosol | 2.7.8.5 | - | -
Diacylglycerol kinase (n-C18:1) | 1,2-Diacyl-sn-glycerol (dioctadec-11-enoyl, n-C18:1) + ATP → ADP + H+ + 1,2-dioctadec-11-enoyl-sn-glycerol 3-phosphate | cytosol | - | - | -
CDP-diacylglycerol synthetase (n-C18:1) | CTP + H+ + 1,2-dioctadec-11-enoyl-sn-glycerol 3-phosphate → CDP-1,2-dioctadec-11-enoylglycerol + Diphosphate | cytosol | 2.7.7.41 | k141_32_6 | -
Phosphatidylglycerol synthase (n-C18:1) | CDP-1,2-dioctadec-11-enoylglycerol + Glycerol 3-phosphate → CMP + H+ + Phosphatidylglycerophosphate (dioctadec-11-enoyl, n-C18:1) | cytosol | 2.7.8.5 | - | -
Phosphatidylglycerol phosphate phosphatase (periplasm, n-C14:0) | H2O + Phosphatidylglycerophosphate (didodecanoyl, n-C12:0) → Phosphatidylglycerol (didodecanoyl, n-C12:0) + Phosphate | periplasm | 3.1.3.27 | - | -
Cardiolipin synthase (periplasmic, n-C12:0) | 2 Phosphatidylglycerol (didodecanoyl, n-C12:0) ⇌ Cardiolipin (tetradodecanoyl, n-C12:0) + Glycerol | periplasm | - | k141_5_316 or k141_69_67 | -
Cardiolipin hydrolase (periplasm, n-C12:0) | Cardiolipin (tetradodecanoyl, n-C12:0) + H2O → H+ + 1,2-didodecanoyl-sn-glycerol 3-phosphate + Phosphatidylglycerol (didodecanoyl, n-C12:0) | periplasm | - | - | -
Phospholipase A2 (phosphatidate, n-C12:0) (periplasm) | H2O + 1,2-didodecanoyl-sn-glycerol 3-phosphate → 1-dodecanoyl-sn-glycerol 3-phosphate + Dodecanoate (n-C12:0) + H+ | periplasm | 3.1.1.4 | - | -
Lysophospholipase L1 (2-acylglycerophosphotidate, n-C12:0) (periplasm) | 1-dodecanoyl-sn-glycerol 3-phosphate + H2O → Dodecanoate (n-C12:0) + Glycerol 3-phosphate + H+ | periplasm | 3.1.1.5 | - | -
Phospholipase A1 (phosphatidylglycerol, n-C12:0) (periplasm) | H2O + Phosphatidylglycerol (didodecanoyl, n-C12:0) → 2-Acyl-sn-glycero-3-phosphoglycerol (n-C12:0) + Dodecanoate (n-C12:0) + H+ | periplasm | - | - | -
Cardiolipin synthase (periplasmic, n-C14:0) | 2 Phosphatidylglycerol (ditetradecanoyl, n-C14:0) ⇌ Cardiolipin (tetratetradecanoyl, n-C14:0) + Glycerol | periplasm | - | k141_5_316 or k141_69_67 | -
Cardiolipin hydrolase (periplasm, n-C14:0) | Cardiolipin (tetratetradecanoyl, n-C14:0) + H2O → H+ + 1,2-ditetradecanoyl-sn-glycerol 3-phosphate + Phosphatidylglycerol (ditetradecanoyl, n-C14:0) | periplasm | - | - | -
Phosphatidate phosphatase (periplasmic, n-C14:0) | H2O + 1,2-ditetradecanoyl-sn-glycerol 3-phosphate → 1,2-Diacyl-sn-glycerol (ditetradecanoyl, n-C14:0) + Phosphate | periplasm | - | - | -
Cardiolipin synthase (periplasmic, n-C14:1) | 2 Phosphatidylglycerol (ditetradec-7-enoyl, n-C14:1) ⇌ Cardiolipin (tetratetradec-7-enoyl, n-C14:1) + Glycerol | periplasm | - | k141_5_316 or k141_69_67 | -
Cardiolipin hydrolase (periplasm, n-C14:1) | Cardiolipin (tetratetradec-7-enoyl, n-C14:1) + H2O → H+ + 1,2-ditetradec-7-enoyl-sn-glycerol 3-phosphate + Phosphatidylglycerol (ditetradec-7-enoyl, n-C14:1) | periplasm | - | - | -
Phospholipase A2 (phosphatidate, n-C14:1) (periplasm) | H2O + 1,2-ditetradec-7-enoyl-sn-glycerol 3-phosphate → 1-tetradec-7-enoyl-sn-glycerol 3-phosphate + H+ + Tetradecenoate (n-C14:1) | periplasm | 3.1.1.4 | - | -
Lysophospholipase L1 (2-acylglycerophosphotidate, n-C14:1) (periplasm) | 1-tetradec-7-enoyl-sn-glycerol 3-phosphate + H2O → Glycerol 3-phosphate + H+ + Tetradecenoate (n-C14:1) | periplasm | 3.1.1.5 | - | -
Phospholipase A1 (phosphatidylglycerol, n-C14:1) (periplasm) | H2O + Phosphatidylglycerol (ditetradec-7-enoyl, n-C14:1) → 2-Acyl-sn-glycero-3-phosphoglycerol (n-C14:1) + H+ + Tetradecenoate (n-C14:1) | periplasm | - | - | -
Cardiolipin synthase (periplasmic, n-C16:0) | 2 Phosphatidylglycerol (dihexadecanoyl, n-C16:0) ⇌ Cardiolipin (tetrahexadecanoyl, n-C16:0) + Glycerol | periplasm | - | k141_5_316 or k141_69_67 | -
Cardiolipin hydrolase (periplasm, n-C16:0) | Cardiolipin (tetrahexadecanoyl, n-C16:0) + H2O → H+ + 1,2-dihexadecanoyl-sn-glycerol 3-phosphate + Phosphatidylglycerol (dihexadecanoyl, n-C16:0) | periplasm | - | - | -
Phosphatidate phosphatase (periplasmic, n-C16:0) | H2O + 1,2-dihexadecanoyl-sn-glycerol 3-phosphate → 1,2-Diacyl-sn-glycerol (dihexadecanoyl, n-C16:0) + Phosphate | periplasm | 3.1.3.4 | - | -
Phospholipase A1 (phosphatidylglycerol, n-C16:0) (periplasm) | H2O + Phosphatidylglycerol (dihexadecanoyl, n-C16:0) → 2-Acyl-sn-glycero-3-phosphoglycerol (n-C16:0) + H+ + Hexadecanoate (n-C16:0) | periplasm | - | - | -
Cardiolipin synthase (periplasmic, n-C16:1) | 2 Phosphatidylglycerol (dihexadec-9-enoyl, n-C16:1) ⇌ Cardiolipin (tetrahexadec-9-enoyl, n-C16:1) + Glycerol | periplasm | - | k141_5_316 or k141_69_67 | -
Cardiolipin hydrolase (periplasm, n-C16:1) | Cardiolipin (tetrahexadec-9-enoyl, n-C16:1) + H2O → H+ + 1,2-dihexadec-9-enoyl-sn-glycerol 3-phosphate + Phosphatidylglycerol (dihexadec-9-enoyl, n-C16:1) | periplasm | - | - | -
Phospholipase A2 (phosphatidate, n-C16:1) (periplasm) | H2O + 1,2-dihexadec-9-enoyl-sn-glycerol 3-phosphate → 1-hexadec-9-enoyl-sn-glycerol 3-phosphate + H+ + Hexadecenoate (n-C16:1) | periplasm | - | - | -
Lysophospholipase L1 (2-acylglycerophosphotidate, n-C16:1) (periplasm) | 1-hexadec-9-enoyl-sn-glycerol 3-phosphate + H2O → Glycerol 3-phosphate + H+ + Hexadecenoate (n-C16:1) | periplasm | - | - | -
Phospholipase A1 (phosphatidylglycerol, n-C16:1) (periplasm) | H2O + Phosphatidylglycerol (dihexadec-9-enoyl, n-C16:1) → 2-Acyl-sn-glycero-3-phosphoglycerol (n-C16:1) + H+ + Hexadecenoate (n-C16:1) | periplasm | - | - | -
Cardiolipin synthase (periplasmic, n-C18:0) | 2 Phosphatidylglycerol (dioctadecanoyl, n-C18:0) ⇌ Cardiolipin (tetraoctadecanoyl, n-C18:0) + Glycerol | periplasm | - | k141_5_316 or k141_69_67 | -
Cardiolipin hydrolase (periplasm, n-C18:0) | Cardiolipin (tetraoctadecanoyl, n-C18:0) + H2O → H+ + 1,2-dioctadecanoyl-sn-glycerol 3-phosphate + Phosphatidylglycerol (dioctadecanoyl, n-C18:0) | periplasm | - | - | -
Phosphatidate phosphatase (periplasmic, n-C18:0) | H2O + 1,2-dioctadecanoyl-sn-glycerol 3-phosphate → 1,2-Diacyl-sn-glycerol (dioctadecanoyl, n-C18:0) + Phosphate | periplasm | - | - | -
Phospholipase A1 (phosphatidylglycerol, n-C18:0) (periplasm) | H2O + Phosphatidylglycerol (dioctadecanoyl, n-C18:0) → 2-Acyl-sn-glycero-3-phosphoglycerol (n-C18:0) + H+ + Octadecanoate (n-C18:0) | periplasm | - | - | -
Cardiolipin synthase (periplasmic, n-C18:1) | 2 Phosphatidylglycerol (dioctadec-11-enoyl, n-C18:1) ⇌ Cardiolipin (tetraoctadec-11-enoyl, n-C18:1) + Glycerol | periplasm | - | k141_5_316 or k141_69_67 | -
Cardiolipin hydrolase (periplasm, n-C18:1) | Cardiolipin (tetraoctadec-11-enoyl, n-C18:1) + H2O → H+ + 1,2-dioctadec-11-enoyl-sn-glycerol 3-phosphate + Phosphatidylglycerol (dioctadec-11-enoyl, n-C18:1) | periplasm | - | - | -
Phosphatidate phosphatase (periplasmic, n-C18:1) | H2O + 1,2-dioctadec-11-enoyl-sn-glycerol 3-phosphate → 1,2-Diacyl-sn-glycerol (dioctadec-11-enoyl, n-C18:1) + Phosphate | periplasm | - | - | -
Phospholipase A1 (phosphatidylglycerol, n-C18:1) (periplasm) | H2O + Phosphatidylglycerol (dioctadec-11-enoyl, n-C18:1) → 2-Acyl-sn-glycero-3-phosphoglycerol (n-C18:1) + H+ + Octadecenoate (n-C18:1) | periplasm | - | - | -
Phosphatidylglycerol phosphate phosphatase (periplasm, n-C14:0) | H2O + Phosphatidylglycerophosphate (ditetradecanoyl, n-C14:0) → Phosphatidylglycerol (ditetradecanoyl, n-C14:0) + Phosphate | periplasm | - | - | -
Phosphatidylglycerol phosphate phosphatase (periplasm, n-C14:1) | H2O + Phosphatidylglycerophosphate (ditetradec-7-enoyl, n-C14:1) → Phosphatidylglycerol (ditetradec-7-enoyl, n-C14:1) + Phosphate | periplasm | - | - | -
Phosphatidylglycerol phosphate phosphatase (periplasm, n-C16:0) | H2O + Phosphatidylglycerophosphate (dihexadecanoyl, n-C16:0) → Phosphatidylglycerol (dihexadecanoyl, n-C16:0) + Phosphate | periplasm | 3.1.3.27 | - | -
Phosphatidylglycerol phosphate phosphatase (periplasm, n-C16:1) | H2O + Phosphatidylglycerophosphate (dihexadec-9-enoyl, n-C16:1) → Phosphatidylglycerol (dihexadec-9-enoyl, n-C16:1) + Phosphate | periplasm | 3.1.3.27 | - | -
Phosphatidylglycerol phosphate phosphatase (periplasm, n-C18:0) | H2O + Phosphatidylglycerophosphate (dioctadecanoyl, n-C18:0) → Phosphatidylglycerol (dioctadecanoyl, n-C18:0) + Phosphate | periplasm | 3.1.3.27 | - | -
Phosphatidylglycerol phosphate phosphatase (periplasm, n-C18:1) | H2O + Phosphatidylglycerophosphate (dioctadec-11-enoyl, n-C18:1) → Phosphatidylglycerol (dioctadec-11-enoyl, n-C18:1) + Phosphate | periplasm | 3.1.3.27 | - | -
Phospholipase A1 (phosphatidylethanolamine, n-C12:0) (periplasm) | H2O + Phosphatidylethanolamine (didodecanoyl, n-C12:0) → 2-Acyl-sn-glycero-3-phosphoethanolamine (n-C12:0) + Dodecanoate (n-C12:0) + H+ | periplasm | - | - | -
Phospholipase A1 (phosphatidylethanolamine, n-C14:0) (periplasm) | H2O + Phosphatidylethanolamine (ditetradecanoyl, n-C14:0) → 2-Acyl-sn-glycero-3-phosphoethanolamine (n-C14:0) + H+ + Tetradecanoate (n-C14:0) | periplasm | - | - | -
Phospholipase A1 (phosphatidylethanolamine, n-C14:1) (periplasm) | H2O + Phosphatidylethanolamine (ditetradec-7-enoyl, n-C14:1) → 2-Acyl-sn-glycero-3-phosphoethanolamine (n-C14:1) + H+ + Tetradecenoate (n-C14:1) | periplasm | - | - | -
Phospholipase A1 (phosphatidylethanolamine, n-C16:0) (periplasm) | H2O + Phosphatidylethanolamine (dihexadecanoyl, n-C16:0) → 2-Acyl-sn-glycero-3-phosphoethanolamine (n-C16:0) + H+ + Hexadecanoate (n-C16:0) | periplasm | 3.1.1.32 | - | -
Phospholipase A1 (phosphatidylethanolamine, n-C16:1) (periplasm) | H2O + Phosphatidylethanolamine (dihexadec-9enoyl, n-C16:1) → 2-Acyl-sn-glycero-3-phosphoethanolamine (n-C16:1) + H+ + Hexadecenoate (n-C16:1) | periplasm | - | - | -
Phospholipase A1 (phosphatidylethanolamine, n-C18:0) (periplasm) | H2O + Phosphatidylethanolamine (dioctadecanoyl, n-C18:0) → 2-Acyl-sn-glycero-3-phosphoethanolamine (n-C18:0) + H+ + Octadecanoate (n-C18:0) | periplasm | 3.1.1.32 | - | -
Phospholipase A1 (phosphatidylethanolamine, n-C18:1) (periplasm) | H2O + Phosphatidylethanolamine (dioctadec-11-enoyl, n-C18:1) → 2-Acyl-sn-glycero-3-phosphoethanolamine (n-C18:1) + H+ + Octadecenoate (n-C18:1) | periplasm | - | - | -
Glycerol-3-phosphate acyltransferase (C12:0) | Dodecanoyl-ACP (n-C12:0ACP) + Glycerol 3-phosphate → 1-dodecanoyl-sn-glycerol 3-phosphate + Acyl carrier protein | cytosol | 2.3.1.15 | k141_14_21 or k141_6_32 | -
Glycerol-3-phosphate acyltransferase (C14:1) | Glycerol 3-phosphate + Cis-tetradec-7-enoyl-[acyl-carrier protein] (n-C14:1) → 1-tetradec-7-enoyl-sn-glycerol 3-phosphate + Acyl carrier protein | cytosol | 2.3.1.15 | k141_14_21 | -
Glycerol-3-phosphate acyltransferase (C16:1) | Glycerol 3-phosphate + Cis-hexadec-9-enoyl-[acyl-carrier protein] (n-C16:1) → 1-hexadec-9-enoyl-sn-glycerol 3-phosphate + Acyl carrier protein | cytosol | 2.3.1.15 | k141_14_21 or k141_32_117 or k141_6_32 | -
Glycerol 3 phosphate dehydrogenase  NAD | Dihydroxyacetone phosphate + H+ + Nicotinamide adenine dinucleotide - reduced ⇌ Glycerol 3-phosphate + Nicotinamide adenine dinucleotide | cytosol | 1.1.1.8, 1.1.1.94 | k141_3_3 | -
Glycerol 3 phosphate dehydrogenase  menaquinone 7 | Glycerol 3-phosphate + Menaquinone 7 → Dihydroxyacetone phosphate + Menaquinol 7 | cytosol | - | k141_32_75 | -